SGB_006 (petemeng/metagenomics-best-practices): 3,8-divinyl-chlorophyllide a biosynthesis I (aerobic, light-dependent)
Organism: an organism or community that the file does not name
7 reactions and 2 genes.

1. Uroporphyrinogen-III carboxy-lyase, EC 4.1.1.37
   4 H+ + UroporphyrinogenIII → 4 CO2 + CoproporphyrinogenIII  (cytosol)
   Genes: SGB_006__k141_34136_1

2. Coproporphyrinogen:oxygen oxidoreductase(decarboxylating), EC 1.3.3.3
   2 H+ + O2 + CoproporphyrinogenIII → 2 H2O + 2 CO2 + ProtoporphyrinogenIX  (cytosol)
   Genes: SGB_006__k141_14768_6

3. Protoporphyrinogen-IX:oxygen oxidoreductase, EC 1.3.3.4
   3 O2 + 2 ProtoporphyrinogenIX → 6 H2O + 2 Protoporphyrin  (cytosol)

4. protoporphyrinogen oxidase (aerobic), EC 1.3.3.4
   1.5 O2 + ProtoporphyrinogenIX → 3 H2O + Protoporphyrin  (cytosol)

5. protoporphyrinogen oxidase (anaerobic), EC 1.3.3.4
   3 Fumarate + ProtoporphyrinogenIX → Protoporphyrin + 3 Succinate  (cytosol)

6. coproporphyrinogen oxidase, EC 1.3.3.3
   2 H+ + 2 O2 + CoproporphyrinogenIII → 2 CO2 + 2 H2O2 + ProtoporphyrinogenIX  (cytosol)
   Genes: SGB_006__k141_14768_6

7. Uroporphyrinogen I carboxy-lyase, EC 4.1.1.37
   4 H+ + UroporphyrinogenI → 4 CO2 + CoproporphyrinogenI  (cytosol)
   Genes: SGB_006__k141_34136_1